adenosylcobinamide-GDP salvage from cobinamide I in Enterobacter hormaechei
Subsystem of Enterobacter-Hormaechei (paromita98/RECONSTRUCTION-OF-GENOME-SCALE-METABOLIC-MODEL), a genome-scale metabolic model of Enterobacter hormaechei. It holds 4 reactions and 1 gene.

reaction | equation | compartment | EC | gene rule | PMID
ATP:cob(I)yrinic acid-a,c-diamide Cobeta-adenosyltransferase | ATP + Cob(I)yrinate diamide ⇌ Triphosphate + Adenosyl cobyrinate diamide | cytosol | 2.5.1.17 | NZ_CP035385_1_2619784_2620371 | -
ATP:cobinamide Cobeta-adenosyltransferase | ATP + Cobinamide ⇌ Triphosphate + Adenosyl cobinamide | cytosol | 2.5.1.17 | NZ_CP035385_1_2619784_2620371 | -
ATP:cob(I)alamin Co-beta-adenosyltransferase | ATP + Cbl ⇌ Triphosphate + Calomide | cytosol | 2.5.1.17 | NZ_CP035385_1_2619784_2620371 | -
cob(I)alamin adenosyltransferase | H2O + ATP + Cbl → PPi + Phosphate + H+ + Calomide | cytosol | 2.5.1.17 | NZ_CP035385_1_2619784_2620371 | -